Organism: Homo sapiens
Category: Metabolite Pathway / Metabolic

Summary
A triglyceride (TG, triacylglycerol, TAG, or triacylglyceride) is an ester derived from glycerol and three fatty acids. Triglycerides are the main constituents of body fat in humans and other animals, as well as vegetable fat. They are also present in the blood to enable the bidirectional transference of adipose fat and blood glucose from the liver, and are a major component of human skin oils. (Wikipedia) De novo biosynthesis of triglycerides is also known as the phosphatidic acid pathway, and it is mainly associated with the liver and adipose tissue. All membrane-localized enzymes are coloured dark green in the image. First, dihydroxyacetone phosphate (or glycerone phosphate) from glycolysis is used by the cytosolic enzyme glycerol-3-phosphate dehydrogenase [NAD(+)] to synthesize sn-glycerol 3-phosphate. Second, the mitochondrial outer membrane enzyme glycerol-3-phosphate acyltransferase esterifies an acyl-group to the sn-1 position of sn-glycerol 3-phosphate to form 1-acyl-sn-glycerol 3-phosphate (lysophosphatidic acid or LPA). The next three steps are localized to the endoplasmic reticulum membrane. The enzyme 1-acyl-sn-glycerol-3-phosphate acyltransferase converts LPA into phosphatidic acid (1,2-diacyl-sn-glycerol 3-phosphate) by esterifying an acyl-group to the sn-2 position of the glycerol backbone. Next, magnesium-dependent phosphatidate phosphatase catalyzes the conversion of phosphatidic acid into diacylglycerol. Last, the enzyme diacylglycerol O-acyltransferase synthesizes triacylglycerol from diacylglycerol and a fatty acyl-CoA.

Proteins
Glycerol-3-phosphate acyltransferase 1, mitochondrial (GPAM, Q9HCL2); Glycerol-3-phosphate dehydrogenase [NAD(+)], cytoplasmic (GPD1, P21695); 1-acyl-sn-glycerol-3-phosphate acyltransferase alpha (AGPAT1, Q99943); Diacylglycerol O-acyltransferase 1 (DGAT1, O75907); Phosphatidate phosphatase LPIN1 (LPIN1, Q14693)

Metabolites
Coenzyme A; DG(15:0/22:6(4Z,7Z,10Z,13Z,16Z,19Z)/0:0); Dihydroxyacetone phosphate; Docosadienoyl-CoA; Docosahexaenoyl-CoA; Glycerol 3-phosphate; Hydrogen Ion; LPA(15:0/0:0); NAD; NADH; PA(15:0/22:6(4Z,7Z,10Z,13Z,16Z,19Z)); Pentadecanoyl-CoA; Phosphate; TG(15:0/22:6(4Z,7Z,10Z,13Z,16Z,19Z)/22:2(13Z,16Z)); Water

Steps
1. NADH + Dihydroxyacetone phosphate + Hydrogen Ion => NAD + Glycerol 3-phosphate; catalysed by Glycerol-3-phosphate dehydrogenase [NAD(+)], cytoplasmic (GPD1)
2. Pentadecanoyl-CoA + Glycerol 3-phosphate => Coenzyme A + LPA(15:0/0:0); catalysed by Glycerol-3-phosphate acyltransferase 1, mitochondrial (GPAM)
3. Docosahexaenoyl-CoA + LPA(15:0/0:0) => Coenzyme A + PA(15:0/22:6(4Z,7Z,10Z,13Z,16Z,19Z)); catalysed by 1-acyl-sn-glycerol-3-phosphate acyltransferase alpha (AGPAT1)
4. Water + PA(15:0/22:6(4Z,7Z,10Z,13Z,16Z,19Z)) => DG(15:0/22:6(4Z,7Z,10Z,13Z,16Z,19Z)/0:0) + Phosphate; catalysed by Phosphatidate phosphatase LPIN1 (LPIN1)
5. DG(15:0/22:6(4Z,7Z,10Z,13Z,16Z,19Z)/0:0) + Docosadienoyl-CoA => Coenzyme A + TG(15:0/22:6(4Z,7Z,10Z,13Z,16Z,19Z)/22:2(13Z,16Z)); catalysed by Diacylglycerol O-acyltransferase 1 (DGAT1)

Linked pathways
Glycolysis via Dihydroxyacetone phosphate

References
PMID 18238778, PMID 21873652, PMID 16214399, PMID 8944226, PMID 24549054, PMID 7772607, PMID 14702039, PMID 17974005

Pathway: De Novo Triacylglycerol Biosynthesis TG(15:0/22:6(4Z,7Z,10Z,13Z,16Z,19Z)/22:2(13Z,16Z)) (SMP0017605, PW018480)